ubiquinol-6 biosynthesis from 4-aminobenzoate (yeast) in an organism or community that the file does not name
Subsystem of 382_genome (pavan-kumar-s/community_modelling), a genome-scale metabolic model of an organism or community that the file does not name. It holds 13 reactions and 3 genes.

1. S-adenosyl-L-methionine:3-hexaprenyl-4,5-dihydroxylate O-methyltransferase (rxn03224_c0), EC 2.1.1.114
   S-Adenosyl-L-methionine + 3-Hexaprenyl-4,5-dihydroxybenzoate ⇌ H+ + S-Adenosyl-homocysteine + 3-Hexaprenyl-4-hydroxy-5-methoxybenzoate  (cytosol)
   Genes: NODE_1_888727_889440

2. S-adenosyl-L-methionine:2-nonaprenyl-3-methyl-5-hydroxy-6-methoxy-1,4-benzoquinone 3-O-methyltransferase (rxn05003_c0), EC 2.1.1.64
   S-Adenosyl-L-methionine + 3-Demethylubiquinone-9 ⇌ S-Adenosyl-homocysteine + Ubiquinone-9  (cytosol)
   Genes: NODE_1_888727_889440

3. 5-demethylubiquinone-8 methyltransferase (rxn08353_c0), EC 2.1.1.64
   S-Adenosyl-L-methionine + 2-Octaprenyl-3-methyl-5-hydroxy-6-methoxy-1,4-benzoquinol ⇌ H+ + S-Adenosyl-homocysteine + Ubiquinol-8  (cytosol)
   Genes: NODE_1_888727_889440

4. 3-demethylubiquinone-9 3-o-methyltransferase (rxn11946_c0), EC 2.1.1.64
   S-Adenosyl-L-methionine + 2-Octaprenyl-3-methyl-5-hydroxy-6-methoxy-1,4-benzoquinone ⇌ H+ + S-Adenosyl-homocysteine + Ubiquinone-8  (cytosol)
   Genes: NODE_1_888727_889440

5. S-adenosyl-L-methionine:2-hexaprenyl-3-methyl-5-hydroxy-6-methoxy-1,4-benzoquinone 3-O-methyltransferase (rxn13186_c0), EC 2.1.1.114
   S-Adenosyl-L-methionine + 2-Hexaprenyl-3-methyl-5-hydroxy-6-methoxy-1,4-benzoquinone ⇌ S-Adenosyl-homocysteine + Ubiquinone-6  (cytosol)
   Genes: NODE_1_888727_889440

6. S-adenosyl-L-methionine:3-Polyprenyl-4,5-dihydroxylate5-O-methyltransferase (rxn14042_c0), EC 2.1.1.114
   S-Adenosyl-L-methionine + 3-Polyprenyl-4,5-dihydroxybenzoate ⇌ H+ + S-Adenosyl-homocysteine + 3-Polyprenyl-4-hydroxy-5-methoxybenzoate  (cytosol)
   Genes: NODE_1_888727_889440

7. R08781 (rxn15785_c0), EC 2.1.1.64
   S-Adenosyl-L-methionine + 2-Polyprenyl-3-methyl-5-hydroxy-6-methoxy-1,4-benzoquinone ⇌ H+ + S-Adenosyl-homocysteine + Q  (cytosol)
   Genes: NODE_1_888727_889440

8. rxn03391 (rxn03391_c0), EC 2.1.1.201
   S-Adenosyl-L-methionine + 2-Hexaprenyl-6-methoxy-1,4-benzoquinone → H+ + S-Adenosyl-homocysteine + 2-Hexaprenyl-3-methyl-6-methoxy-1,4-benzoquinone  (cytosol)
   Genes: NODE_1_2600514_2601266

9. rxn03397_c0, EC 2.1.1.201
   S-Adenosyl-L-methionine + 2-Octaprenyl-6-methoxy-1,4-benzoquinone → H+ + S-Adenosyl-homocysteine + 2-Octaprenyl-3-methyl-6-methoxy-1,4-benzoquinone  (cytosol)
   Genes: NODE_1_2600514_2601266

10. rxn03894 (rxn03894_c0), EC 2.5.1.39
   4-Hydroxybenzoate + all-trans-Hexaprenyl diphosphate → PPi + H+ + 3-Hexaprenyl-4-hydroxybenzoate  (cytosol)
   Genes: NODE_1_2843376_2844236

11. solanesyl-diphosphate:4-hydroxybenzoate nonaprenyltransferase (rxn05034_c0), EC 2.5.1.39
   4-Hydroxybenzoate + Solanesyl diphosphate → PPi + H+ + Nonaprenyl-4-hydroxybenzoate  (cytosol)
   Genes: NODE_1_2843376_2844236

12. 2-Octaprenyl-6-methoxy-benzoquinol methylase (rxn09039_c0), EC 2.1.1.201
   S-Adenosyl-L-methionine + 2-Octaprenyl-6-methoxy-1,4-benzoquinol → H+ + S-Adenosyl-homocysteine + 2-Octaprenyl3-methyl-6-methoxy- 1,4-benzoquinol  (cytosol)
   Genes: NODE_1_2600514_2601266

13. R08774 (rxn15783_c0), EC 2.1.1.201
   S-Adenosyl-L-methionine + 2-Polyprenyl-6-methoxy-1,4-benzoquinone → H+ + S-Adenosyl-homocysteine + 2-Polyprenyl-3-methyl-6-methoxy-1,4-benzoquinone  (cytosol)
   Genes: NODE_1_2600514_2601266